One subsystem of EMBL GEMs Sphingomonas wittichii YR128, a genome-scale metabolic model of Sphingomonas wittichii YR128: 6 reactions and 6 genes.
The model file names no subsystems; reactions are grouped by the subsystem or pathway that their identifiers have in BiGG, VMH, KEGG or MetaCyc, so a group may be only a fragment of its pathway.

1. 4-hydroxybutanoyl-CoA dehydratase
   4-Hydroxybutanoyl-CoA -> H2O + Vinylacetyl-CoA  (cytosol)
   Genes: WP_081912022.1

2. Acetoin dehydrogenase, EC 1.1.1.303
   NAD+ + R Acetoin -> H+ + NADH + Diacetyl  (cytosol)
   Genes: WP_037526446.1

3. Acetoin dehydrogenase
   NADP+ + R Acetoin -> H+ + NADPH + Diacetyl  (cytosol)
   Genes: WP_037526446.1

4. Butyrate kinase, EC 2.7.2.7
   ATP + Butyrate (n-C4:0) -> ADP + Butanoyl phosphate  (cytosol)

5. Phosphate butyryltransferase, EC 2.3.1.19
   Butanoyl-CoA + Phosphate <-> CoA + Butanoyl phosphate  (cytosol)
   Genes: WP_037528093.1

6. HCO3 equilibration reaction, EC 4.2.1.1
   CO2 + H2O <-> H+ + Bicarbonate  (cytosol)
   Genes: WP_037524437.1 or WP_037524439.1 or WP_037526346.1 (can also be spontaneous)

Genes: WP_081912022.1, WP_037526446.1, WP_037524437.1, WP_037524439.1, WP_037526346.1, WP_037528093.1

Subsystem: Butanoate metabolism